Phenylalanine metabolism in Escherichia coli O104 H4 str GOS1
Subsystem of AGORA2 Escherichia coli O104 H4 str GOS1, a genome-scale metabolic model of Escherichia coli O104 H4 str GOS1, version 2.01. It holds 33 reactions and 40 genes.

1. 3-hydroxycinnamate hydroxylase, EC 1.14.13.-
   3-hydroxycinnamic acid + H+ + NADH + O2 => 2,3-dihydroxicinnamic acid + H2O + NAD+  (cytosol)
   Genes: IQ3_RS0118545
   MetaNetX MNXR156

2. 2,3-dihydroxycinnamate 1,2-dioxygenase, EC 1.13.11.16
   2,3-dihydroxicinnamic acid + O2 => H+ + 2-hydroxy-6-ketononatrienedioate  (cytosol)
   Genes: IQ3_RS0118540
   MetaNetX MNXR1547

3. 2-hydroxy-6-ketononotrienedioate hydrolase, EC 3.7.1.14
   H2O + 2-hydroxy-6-ketononatrienedioate => Fumarate + H+ + 2-Oxopent-4-enoate  (cytosol)
   Genes: IQ3_RS0118535
   MetaNetX MNXR79300

4. 2-oxopent-4-enoate hydratase, EC 4.2.1.80
   H2O + 2-Oxopent-4-enoate => 4-Hydroxy-2-oxopentanoate  (cytosol)
   Genes: WP_000160720.1 or IQ3_RS0118530
   MetaNetX MNXR69594

5. 4-hydroxy-2-oxopentanoate aldolase, EC 4.1.3.39
   4-Hydroxy-2-oxopentanoate => Acetaldehyde + Pyruvate  (cytosol)
   Genes: (WP_001013499.1 or IQ3_RS0118520) or (IQ3_RS0118520 or WP_001013499.1)
   MetaNetX MNXR2997

6. 3-(3-hydroxy-phenyl)propionate hydroxylase, EC 1.14.13.-
   3-(3-hydroxy-phenyl)propionate + H+ + NADH + O2 => 3-(2,3-Dihydroxyphenyl)propanoate + H2O + NAD+  (cytosol)
   Genes: IQ3_RS0118545
   MetaNetX MNXR162

7. 2,3-dihydroxypheylpropionate 1,2-dioxygenase, EC 1.13.11.16
   3-(2,3-Dihydroxyphenyl)propanoate + O2 => H+ + 2-Hydroxy-6-oxonona-2,4-diene-1,9-dioate  (cytosol)
   Genes: IQ3_RS0118540
   MetaNetX MNXR75896

8. 2-hydroxy-6-ketonona-2,4-dienedioic acid hydrolase, EC 3.7.1.-
   H2O + 2-Hydroxy-6-oxonona-2,4-diene-1,9-dioate => H+ + 2-Oxopent-4-enoate + Succinate  (cytosol)
   Genes: IQ3_RS0118535
   MetaNetX MNXR71753

9. Cinnamate dioxygenase, EC 1.14.12.19, 1.14.12.-
   trans-Cinnamate + H+ + NADH + O2 => cis-3-(3-carboxyethenyl)-3,5-cyclohexadiene-1,2-diol + NAD+  (cytosol)
   Genes: IQ3_RS0102580 or IQ3_RS0102575
   MetaNetX MNXR1169

10. 2,3-dihydroxycinnamate dehydrogenase, EC 1.3.1.87
   cis-3-(3-carboxyethenyl)-3,5-cyclohexadiene-1,2-diol + NAD+ => 2,3-dihydroxicinnamic acid + H+ + NADH  (cytosol)
   Genes: IQ3_RS0102565
   MetaNetX MNXR1546

11. 3-deoxy-D-arabino-heptulosonate 7-phosphate synthetase, EC 4.1.2.15
   D-Erythrose 4-phosphate + H2O + Phosphoenolpyruvate => 2-Dehydro-3-deoxy-D-arabino-heptonate 7-phosphate + phosphate  (cytosol)
   Genes: unknown gene and (IQ3_RS0110385 or IQ3_RS0100080 or IQ3_RS0113340) and unknown gene
   MetaNetX MNXR1486

12. 3-dehydroquinate synthase, EC 4.2.3.4
   2-Dehydro-3-deoxy-D-arabino-heptonate 7-phosphate => 3-Dehydroquinate + phosphate  (cytosol)
   Genes: WP_000439846.1 or IQ3_RS0121420
   MetaNetX MNXR1594

13. 3-dehydroquinate dehydratase, irreversible, EC 4.2.1.10
   3-Dehydroquinate => 3-Dehydroshikimate + H2O  (cytosol)
   Genes: IQ3_RS0110330
   MetaNetX MNXR55233

14. shikimate dehydrogenase, EC 1.1.1.25
   3-Dehydroshikimate + H+ + NADPH <=> NADP+ + Shikimate  (cytosol)
   Genes: IQ3_RS0122810 or IQ3_RS0110325 or WP_000727834.1 or WP_000451211.1 or WP_000383460.1
   MetaNetX MNXR55917

15. shikimate:NAD+ 3-oxidoreductase
   NAD+ + Shikimate <=> 3-Dehydroshikimate + H+ + NADH  (cytosol)
   Genes: WP_000383460.1

16. shikimate kinase, EC 2.7.1.71
   ATP + Shikimate => ADP + H+ + Shikimate 5-phosphate  (cytosol)
   Genes: 1038927.4.4283_1.peg
   MetaNetX MNXR4842

17. 3-phosphoshikimate 1-carboxyvinyltransferase, EC 2.5.1.19
   Phosphoenolpyruvate + Shikimate 5-phosphate <=> 5-O-(1-Carboxyvinyl)-3-phosphoshikimate + phosphate  (cytosol)
   Genes: 1038927.4.4951_6.peg
   MetaNetX MNXR4464

18. chorismate synthase, EC 4.2.3.5
   5-O-(1-Carboxyvinyl)-3-phosphoshikimate => chorismate + phosphate  (cytosol)
   Genes: 1038927.4.1411_9.peg
   MetaNetX MNXR1160

19. chorismate mutase, EC 5.4.99.5
   chorismate => Prephenate  (cytosol)
   Genes: 1038927.4.16_10_13.peg or 1038927.4.17_10_23.peg
   MetaNetX MNXR1159

20. L-arogenate aminotransferase
   L-Arogenate + 2-Oxoglutarate <=> L-glutamate + Prephenate  (cytosol)
   Genes: WP_001297164.1 or IQ3_RS0109350

21. Phenylalanine Transaminase, EC 2.6.1.1, 2.6.1.42, 2.6.1.5, 2.6.1.57, 2.6.1.58, 2.6.1.9
   2-Oxoglutarate + L-phenylalanine <=> L-glutamate + keto-phenylpyruvate  (cytosol)
   Genes: 1038927.4.2801_21.peg or 1038927.4.2940_21.peg or 1038927.4.4710_16.peg or 1038927.4.693_20.peg or 1038927.4.706_21.peg
   Rhea 25155; KEGG R00694; MetaNetX MNXR102631

22. L-arogenate:2-oxoglutarate aminotransferase, EC 2.6.1.57
   L-Arogenate + Oxaloacetate <=> L-aspartate + Prephenate  (cytosol)
   Genes: 1038927.4.2801_21.peg or 1038927.4.2940_21.peg or 1038927.4.4710_16.peg or 1038927.4.693_20.peg or 1038927.4.706_21.peg
   MetaNetX MNXR8691

23. prephenate dehydratase, EC 4.2.1.51
   H+ + Prephenate => CO2 + H2O + keto-phenylpyruvate  (cytosol)
   Genes: 1038927.4.16_10_13.peg
   MetaNetX MNXR4404

24. L-quinate:NADP+ 3-oxidoreductase
   NADP+ + Quinate <=> 3-Dehydroquinate + H+ + NADPH  (cytosol)
   Genes: WP_000383460.1

25. Quinate:NAD+ 5-oxidoreductase
   NAD+ + Quinate <=> 3-Dehydroquinate + H+ + NADH  (cytosol)
   Genes: WP_000383460.1

26. Melilotate 3-monooxygenase, EC 1.14.13.4
   H+ + Melilotate + NADH + O2 => 3-(2,3-Dihydroxyphenyl)propanoate + H2O + NAD+  (cytosol)
   Genes: IQ3_RS0118545
   MetaNetX MNXR7422

27. L-Phenylalanine Carboxy-Lyase, EC 4.1.1.28, 4.1.1.53
   H+ + L-phenylalanine => CO2 + 2-phenylethanamine  (cytosol)
   Genes: IQ3_RS0126465 or WP_001005579.1
   Rhea 19720; KEGG R00699; MetaNetX MNXR102650

28. Phenylpropanoate Dioxygenase, EC 1.14.12.19
   H+ + NADH + O2 + Phenylpropanoate => cis-3-(3-carboxyethyl)-3,5-cyclohexadiene-1,2-diol + NAD+  (cytosol)
   Genes: IQ3_RS0102580 or IQ3_RS0102575 or (IQ3_RS0102570 and IQ3_RS0102560)
   MetaNetX MNXR4410

29. 2,3-dihydroxyphenylpropionate dehydrogenase, EC 1.3.1.87
   cis-3-(3-carboxyethyl)-3,5-cyclohexadiene-1,2-diol + NAD+ => 3-(2,3-Dihydroxyphenyl)propanoate + H+ + NADH  (cytosol)
   Genes: IQ3_RS0102565
   MetaNetX MNXR1582

30. Phenylacetaldehyde:NAD+ Oxidoreductase Phenylalanine Metabolism Styrene Degradation, EC 1.2.1.5
   H2O + NAD+ + phenylacetaldehyde => 2 H+ + NADH + phenylacetate  (cytosol)
   Genes: IQ3_RS0115145 or WP_000138619.1
   MetaNetX MNXR652

31. Phenylacetate Coenzyme A Ligase, EC 6.2.1.30
   ATP + CoA + phenylacetate => AMP + phenylacetyl-CoA(4-) + Diphosphate  (cytosol)
   Genes: IQ3_RS0115080
   Rhea 20959; KEGG R02539; MetaNetX MNXR102315

32. predicted multicomponent oxygenase/reductase subunit for phenylacetic acid degradation, EC 1.14.13.149
   H2O + O2 + phenylacetyl-CoA(4-) => cis-dihydrodiol derivative of phenylacetyl-CoA  (cytosol)

33. Beta-ketoadipyl-CoA thiolase, EC 2.3.1.16
   CoA + cis-dihydrodiol derivative of phenylacetyl-CoA + H2O => Acetyl-CoA + 3-hydroxyadipyl-CoA  (cytosol)